A KEGG organism pathway
Organism: Diaphorobacter sp. JS3051 (Prokaryotes > Bacteria > Betaproteobacteria > Diaphorobacter)
Genes are placed on KEGG's reference pathway by orthology. The organism may not use every step.
Only part of this genome's gene assignments is listed here.

## Reactions
  Glycerol => sn-Glycerol 3-phosphate. ATP + Glycerol <=> ADP + sn-Glycerol 3-phosphate (R00847, EC 2.7.1.30). Catalysed by glycerol kinase: glpK (I3K84_11115).
  Acyl phosphate + sn-Glycerol 3-phosphate => 1-Acyl-sn-glycerol 3-phosphate. Acyl phosphate + sn-Glycerol 3-phosphate <=> 1-Acyl-sn-glycerol 3-phosphate + Orthophosphate (R12241, EC 2.3.1.275). Catalysed by acyl phosphate:glycerol-3-phosphate acyltransferase: plsY (I3K84_01925).
  Acyl-[acyl-carrier protein] => Acyl phosphate. Acyl-[acyl-carrier protein] + Orthophosphate <=> Acyl phosphate + Acyl-carrier protein (R12240, EC 2.3.1.274). Catalysed by phosphate acyltransferase: plsX (I3K84_06790).

Name of this pathway: Glycerolipid metabolism - Diaphorobacter sp. JS3051
KEGG pathway dis00561
Class: Metabolism > Lipid metabolism
